m2GEM (ssbio/Alveolar-Macrophage): Prostaglandin biosynthesis
Organism: Homo sapiens
32 reactions and 36 genes.

- arachidonate + 2 O2 => prostaglandin G2 in the endoplasmic reticulum. Arachidonate:oxygen oxidoreductase (EC 1.14.99.1), encoded by PTGS2 or PTGS1. PMID 4521806, 4776443.
- 2 H+ + prostaglandin G2 => H2O + prostaglandin H2 in the endoplasmic reticulum. MAR01307 (EC 1.14.99.1), encoded by PTGS2 or PTGS1. PMID 4514999.
- prostaglandin H2 => prostaglandin I2 in the endoplasmic reticulum. (5Z,13E)-(15S)-9alpha,11alpha-Epidioxy-15-hydroxyprosta-5,13- dienoate 6-isomerase (EC 5.3.99.4), encoded by PTGIS. PMID 15115769.
- prostaglandin H2 => thromboxane A2 in the endoplasmic reticulum. (5Z,13E)-(15S)-9alpha,11alpha-Epidioxy-15-hydroxyprosta-5,13-thromboxane-A2-isomerase (EC 5.3.99.5), encoded by TBXAS1. PMID 7925341, 11465543.
- 11-dehydro-thromboxane B2 + H+ + NADH <=> NAD+ + thromboxane B2 in the cytosol. NAD Dependent 11-Hydroxythromboxane B2 Dehydrogenase, no gene assigned.
- H2O + prostaglandin A2 <=> prostaglandin E2 in the cytosol. MAR01321 (EC 4.2.1.-), encoded by RPP14 or SCARF2. PMID 10200320, 234423.
- 12(S)-HHT + H+ + malonic-dialdehyde <=> prostaglandin H2 in the cytosol. MAR01339 (EC 5.3.99.5), encoded by TBXAS1. PMID 6812567, 6440597, 11097184.
- prostaglandin H2 => prostaglandin E2 in the cytosol. (5Z,13E)-(15S)-9alpha,11alpha-epidioxy-15-hydroxyprosta-5,13- dienoate E-isomerase (EC 5.3.99.3), encoded by PTGES3 or PTGES2 or PTGES. PMID 10922363.
- prostaglandin H2 => prostaglandin D2 in the cytosol. (5Z,13E)-(15S)-9alpha,11alpha-epidioxy-15-hydroxyprosta-5,13- dienoate D-isomerase (EC 5.3.99.2), encoded by PTGDS or HPGDS.
- H+ + NADPH + prostaglandin D2 <=> NADP+ + prostaglandin F2alpha in the cytosol. (5Z,13E)-(15S)-9alpha,11alpha,15-trihydroxyprosta-5,13-dienoate:NADP+ 11-oxidoreductase (EC 1.1.1.188), encoded by AKR1C3.
- NAD+ + prostaglandin F2alpha => H+ + NADH + prostaglandin H2 in the cytosol. MAR01325 (EC 1.1.1.188), encoded by AKR1C3.
- NADP+ + prostaglandin F2alpha => H+ + NADPH + prostaglandin H2 in the cytosol. MAR01326 (EC 1.1.1.188), encoded by AKR1C3. PMID 12543809, 7948008.
- NADP+ + prostaglandin F2alpha => H+ + NADPH + prostaglandin E2 in the cytosol. (5Z,13E)-(15S)-9alpha,11alpha,15-trihydroxyprosta-5,13-dienoate:NADP+ 9-oxidoreductase (EC 1.1.1.184, 1.1.1.189), encoded by DHRS4 or CBR1 or CBR3 or AKR1C3.
- H2O + prostaglandin J2 <=> prostaglandin D2 in the cytosol. MAR01332, no gene assigned. PMID 9755286, 10200320, 11786541, 8521498.
- 15-oxo-prostaglandin E2-glyceryl ester + H+ + NADPH <=> NADP+ + prostaglandin-PGE2-glyceryl ester in the cytosol. MAR01344 (EC 1.1.1.141), encoded by HPGD.
- 2-arachidonoylglycerol + H2O <=> arachidonate + glycerol + H+ in the cytosol. MAR01347 (EC 3.5.1.99), encoded by FAAH. PMID 12023533, 11585048.
- arachidonate + ethanolamine => anandamide + H2O in the cytosol. fatty acylamide amidohydrolase (EC 3.5.1.99), encoded by FAAH. PMID 11585048, 12023533, 12060782.
- 2-arachidonoylglycerol + O2 => 12-hydroperoxyeicosatetraenoate-glyceryl-ester in the cytosol. MAR01350 (EC 1.14.99.1), encoded by PTGS2 or PTGS1. PMID 12244105.
- GSH + prostaglandin A2 <=> S-(PGA2)-glutathione in the cytosol. MAR01370 (EC 2.5.1.18), encoded by MGST1 or GSTO2 or GSTP1 or MGST2 or GSTZ1 or GSTM1 or GSTM5 or GSTM3 or MGST3 or PTGES or GSTO1 or HPGDS or GSTM4 or GSTA4 or GSTA3 or GSTA5 or GSTK1 or GSTM2 or GSTA1. PMID 9755286.
- 15-deoxy-prostaglandin J2 + H2O <=> prostaglandin J2 in the cytosol. MAR01375, no gene assigned. PMID 10200320, 8521498, 11786541.
- GSH + prostaglandin J2 <=> S-(PGJ2)-glutathione in the cytosol. MAR01367 (EC 1.1.1.188, 2.5.1.18), encoded by MGST1 or GSTO2 or GSTP1 or MGST2 or GSTZ1 or GSTM1 or GSTM5 or GSTM3 or MGST3 or PTGES or GSTO1 or HPGDS or GSTM4 or GSTA4 or GSTA3 or GSTA5 or AKR1C3 or GSTK1 or GSTM2 or GSTA1. PMID 9755286.
- delta-12-prostaglandin J2 + GSH <=> S-(9-deoxy-delta9,12-PGD2)-glutathione in the cytosol. MAR01379 (EC 2.5.1.18), encoded by MGST1 or GSTO2 or GSTP1 or MGST2 or GSTZ1 or GSTM1 or GSTM5 or GSTM3 or MGST3 or PTGES or GSTO1 or HPGDS or GSTM4 or GSTA4 or GSTA3 or GSTA5 or GSTK1 or GSTM2 or GSTA1. PMID 9755286.
- H+ + NADPH + S-(9-deoxy-delta9,12-PGD2)-glutathione <=> NADP+ + S-(11-OH-9-deoxy-delta9,12-PGD2)-glutathione in the cytosol. MAR01382 (EC 1.1.1.188), encoded by AKR1C3. PMID 9755286.
- 9-deoxy-delta12-PGD2 + GSH <=> S-(9-deoxy-delta12-PGD2)-glutathione in the cytosol. MAR01384 (EC 2.5.1.18), encoded by MGST1 or GSTO2 or GSTP1 or MGST2 or GSTZ1 or GSTM1 or GSTM5 or GSTM3 or MGST3 or PTGES or GSTO1 or HPGDS or GSTM4 or GSTA4 or GSTA3 or GSTA5 or GSTK1 or GSTM2 or GSTA1. PMID 9755286.
- H+ + NADPH + S-(9-deoxy-delta12-PGD2)-glutathione <=> NADP+ + S-(11-hydroxy-9-deoxy-delta12-PGD2)-glutathione in the cytosol. MAR01387 (EC 1.1.1.188), encoded by AKR1C3. PMID 9755286.
- dihomo-gamma-linolenate + O2 => 15-HpETrE in the cytosol. MAR01388 (EC 1.13.11.33), encoded by ALOX15 or ALOX15B.
- dihomo-gamma-linolenate + 2 O2 => prostaglandin G1 in the cytosol. MAR01390 (EC 1.14.99.1), encoded by PTGS2 or PTGS1. PMID 9115911, 9732298.
- dihomo-gamma-linolenate + 2 O2 => prostaglandin G1 in the endoplasmic reticulum. MAR01391 (EC 1.14.99.1), encoded by PTGS2 or PTGS1. PMID 9115911, 9732298.
- 2 H+ + prostaglandin G1 <=> H2O + prostaglandin H1 in the endoplasmic reticulum. MAR01393 (EC 1.14.99.1), encoded by PTGS2 or PTGS1.
- H2O + prostaglandin A1 <=> prostaglandin E1 in the cytosol. MAR01395 (EC 4.2.1.-), encoded by RPP14 or SCARF2. PMID 234423.
- prostaglandin E1 <=> prostaglandin H1 in the cytosol. MAR01394 (EC 5.3.99.3), encoded by PTGES3 or PTGES2 or PTGES. PMID 9732298, 9115911.
- GSH + prostaglandin A1 <=> S-(PGA1)-glutathione in the cytosol. MAR01398 (EC 2.5.1.18), encoded by MGST1 or GSTO2 or GSTP1 or MGST2 or GSTZ1 or GSTM1 or GSTM5 or GSTM3 or MGST3 or PTGES or GSTO1 or HPGDS or GSTM4 or GSTA4 or GSTA3 or GSTA5 or GSTK1 or GSTM2 or GSTA1. PMID 9755286.